Reactions with no subsystem in an organism or community that the file does not name
Subsystem of bin39.mdl (vicru93/Community-scale-metabolic-modelling-in-AD), a genome-scale metabolic model of an organism or community that the file does not name. It holds 93 reactions and 256 genes.

- ATP + CoA + fa6 → PPi + AMP + fa6coa in the cytosol. FACOAL160(ISO) (EC 6.2.1.3), encoded by bin39.fa_assembly.RAST.CDS.1735 and bin39.fa_assembly.RAST.CDS.1735_mRNA.
- fa6coa + 1-isohexadecanoyl-sn-glycerol 3-phosphate → CoA + H+ + 1,2-diisohexadecanoyl-sn-glycerol 3-phosphate in the cytosol. isohexadecanoyl-1-acylglycerol-3-phosphate O-acyltransferase (EC 2.3.1.51), encoded by bin39.fa_assembly.RAST.CDS.1383.
- CTP + 1,2-diisohexadecanoyl-sn-glycerol 3-phosphate → PPi + H+ + CDP-1,2-diisohexadecanoylglycerol in the cytosol. isohexadecanoyl-phosphatidate cytidylyltransferase (EC 2.7.7.41), encoded by bin39.fa_assembly.RAST.CDS.2136_mRNA and bin39.fa_assembly.RAST.CDS.2136.
- Glycerol-3-phosphate + CDP-1,2-diisohexadecanoylglycerol ⇌ CMP + Diisohexadecanoylphosphatidylglycerophosphate in the cytosol. isohexadecanoyl-CDPdiacylglycerol:sn-glycerol-3-phosphate 3-phosphatidyltransferase (EC 2.7.8.5), encoded by bin39.fa_assembly.RAST.CDS.1238_mRNA and bin39.fa_assembly.RAST.CDS.1238 and bin39.fa_assembly.RAST.CDS.1216 and bin39.fa_assembly.RAST.CDS.1216_mRNA.
- H2O + Gly-Phe ⇌ Glycine + L-Phenylalanine in the cytosol. Gly-Phe aminopeptidase (EC 3.4.11.2), encoded by (bin39.fa_assembly.RAST.CDS.743 and bin39.fa_assembly.RAST.CDS.743_mRNA and bin39.fa_assembly.RAST.CDS.255 and bin39.fa_assembly.RAST.CDS.255_mRNA) or (bin39.fa_assembly.RAST.CDS.365 and bin39.fa_assembly.RAST.CDS.365_mRNA) or (bin39.fa_assembly.RAST.CDS.1019 and bin39.fa_assembly.RAST.CDS.1019_mRNA).
- H2O + L-alanylglycine ⇌ Glycine + L-Alanine in the cytosol. aminopeptidase (EC 3.4.13.18), encoded by (bin39.fa_assembly.RAST.CDS.743 and bin39.fa_assembly.RAST.CDS.743_mRNA and bin39.fa_assembly.RAST.CDS.255 and bin39.fa_assembly.RAST.CDS.255_mRNA) or (bin39.fa_assembly.RAST.CDS.365 and bin39.fa_assembly.RAST.CDS.365_mRNA) or (bin39.fa_assembly.RAST.CDS.1019 and bin39.fa_assembly.RAST.CDS.1019_mRNA).
- H2O + Gly-Tyr ⇌ Glycine + L-Tyrosine in the cytosol. Gly-Try aminopeptidase (EC 3.4.11.2), encoded by (bin39.fa_assembly.RAST.CDS.743 and bin39.fa_assembly.RAST.CDS.743_mRNA and bin39.fa_assembly.RAST.CDS.255 and bin39.fa_assembly.RAST.CDS.255_mRNA) or (bin39.fa_assembly.RAST.CDS.365 and bin39.fa_assembly.RAST.CDS.365_mRNA) or (bin39.fa_assembly.RAST.CDS.1019 and bin39.fa_assembly.RAST.CDS.1019_mRNA).
- H2O + Gly-Gln ⇌ Glycine + L-Glutamine in the cytosol. aminopeptidase (EC 3.4.13.18), encoded by (bin39.fa_assembly.RAST.CDS.743 and bin39.fa_assembly.RAST.CDS.743_mRNA and bin39.fa_assembly.RAST.CDS.255 and bin39.fa_assembly.RAST.CDS.255_mRNA) or (bin39.fa_assembly.RAST.CDS.365 and bin39.fa_assembly.RAST.CDS.365_mRNA) or (bin39.fa_assembly.RAST.CDS.1019 and bin39.fa_assembly.RAST.CDS.1019_mRNA).
- H2O + Gly-Cys ⇌ Glycine + L-Cysteine in the cytosol. Gly-Cys aminopeptidase (EC 3.4.11.2), encoded by (bin39.fa_assembly.RAST.CDS.743 and bin39.fa_assembly.RAST.CDS.743_mRNA and bin39.fa_assembly.RAST.CDS.255 and bin39.fa_assembly.RAST.CDS.255_mRNA) or (bin39.fa_assembly.RAST.CDS.365 and bin39.fa_assembly.RAST.CDS.365_mRNA) or (bin39.fa_assembly.RAST.CDS.1019 and bin39.fa_assembly.RAST.CDS.1019_mRNA).
- 0.388589 L-Glutamate + 27.685 H2O + 35.595 ATP + 0.904338 Glycine + 0.759012 L-Alanine + 0.506271 L-Lysine + 0.356206 L-Aspartate + 0.437557 L-Arginine + 0.388589 L-Glutamine + 0.318295 L-Serine + 0.226677 L-Methionine + 0.0837204 L-Tryptophan + 0.274066 L-Phenylalanine + 0.21404 L-Tyrosine + 0.135058 L-Cysteine + 0.665814 L-Leucine + 0.140587 L-Histidine + 0.326983 L-Proline + 0.356206 L-Asparagine + 0.624744 L-Valine + 0.374372 L-Threonine + 0.428869 L-Isoleucine → Protein + 35.595 ADP + 35.595 Phosphate + 35.595 H+ in the cytosol. Protein synthesis (B. subtilis), encoded by bin39.fa_assembly.RAST.CDS.903_mRNA and bin39.fa_assembly.RAST.CDS.2245_mRNA and bin39.fa_assembly.RAST.CDS.245 and bin39.fa_assembly.RAST.CDS.248_mRNA and bin39.fa_assembly.RAST.CDS.1714 and bin39.fa_assembly.RAST.CDS.572_mRNA and bin39.fa_assembly.RAST.CDS.243_mRNA and bin39.fa_assembly.RAST.CDS.53 and bin39.fa_assembly.RAST.CDS.1714_mRNA and bin39.fa_assembly.RAST.CDS.247 and bin39.fa_assembly.RAST.CDS.1755_mRNA and bin39.fa_assembly.RAST.CDS.260_mRNA and bin39.fa_assembly.RAST.CDS.985_mRNA and bin39.fa_assembly.RAST.CDS.1759_mRNA and bin39.fa_assembly.RAST.CDS.2238_mRNA and bin39.fa_assembly.RAST.CDS.1521 and bin39.fa_assembly.RAST.CDS.262_mRNA and bin39.fa_assembly.RAST.CDS.2099_mRNA and bin39.fa_assembly.RAST.CDS.352 and bin39.fa_assembly.RAST.CDS.2433 and bin39.fa_assembly.RAST.CDS.717 and bin39.fa_assembly.RAST.CDS.1779_mRNA and bin39.fa_assembly.RAST.CDS.1788 and bin39.fa_assembly.RAST.CDS.1983 and bin39.fa_assembly.RAST.CDS.250 and bin39.fa_assembly.RAST.CDS.190_mRNA and bin39.fa_assembly.RAST.CDS.115_mRNA and bin39.fa_assembly.RAST.CDS.243 and bin39.fa_assembly.RAST.CDS.427 and bin39.fa_assembly.RAST.CDS.259 and bin39.fa_assembly.RAST.CDS.160_mRNA and bin39.fa_assembly.RAST.CDS.1296_mRNA and bin39.fa_assembly.RAST.CDS.2072 and bin39.fa_assembly.RAST.CDS.682_mRNA and bin39.fa_assembly.RAST.CDS.258 and bin39.fa_assembly.RAST.CDS.682 and bin39.fa_assembly.RAST.CDS.1886 and bin39.fa_assembly.RAST.CDS.190 and bin39.fa_assembly.RAST.CDS.1780_mRNA and bin39.fa_assembly.RAST.CDS.2245 and bin39.fa_assembly.RAST.CDS.2287 and bin39.fa_assembly.RAST.CDS.246 and bin39.fa_assembly.RAST.CDS.1885_mRNA and bin39.fa_assembly.RAST.CDS.251_mRNA and bin39.fa_assembly.RAST.CDS.479 and bin39.fa_assembly.RAST.CDS.1946 and bin39.fa_assembly.RAST.CDS.116 and bin39.fa_assembly.RAST.CDS.1782 and bin39.fa_assembly.RAST.CDS.1884 and bin39.fa_assembly.RAST.CDS.1782_mRNA and bin39.fa_assembly.RAST.CDS.880_mRNA and bin39.fa_assembly.RAST.CDS.791_mRNA and bin39.fa_assembly.RAST.CDS.791 and bin39.fa_assembly.RAST.CDS.1781 and bin39.fa_assembly.RAST.CDS.892_mRNA and bin39.fa_assembly.RAST.CDS.245_mRNA and bin39.fa_assembly.RAST.CDS.1532_mRNA and bin39.fa_assembly.RAST.CDS.1077 and bin39.fa_assembly.RAST.CDS.2437 and bin39.fa_assembly.RAST.CDS.53_mRNA and bin39.fa_assembly.RAST.CDS.1884_mRNA and bin39.fa_assembly.RAST.CDS.1692 and bin39.fa_assembly.RAST.CDS.1692_mRNA and bin39.fa_assembly.RAST.CDS.2238 and bin39.fa_assembly.RAST.CDS.480 and bin39.fa_assembly.RAST.CDS.2437_mRNA and bin39.fa_assembly.RAST.CDS.860_mRNA and bin39.fa_assembly.RAST.CDS.251 and bin39.fa_assembly.RAST.CDS.241_mRNA and bin39.fa_assembly.RAST.CDS.2287_mRNA and bin39.fa_assembly.RAST.CDS.1946_mRNA and bin39.fa_assembly.RAST.CDS.1732_mRNA and bin39.fa_assembly.RAST.CDS.1200_mRNA and bin39.fa_assembly.RAST.CDS.242_mRNA and bin39.fa_assembly.RAST.CDS.1887_mRNA and bin39.fa_assembly.RAST.CDS.572 and bin39.fa_assembly.RAST.CDS.1983_mRNA and bin39.fa_assembly.RAST.CDS.259_mRNA and bin39.fa_assembly.RAST.CDS.1733 and bin39.fa_assembly.RAST.CDS.242 and bin39.fa_assembly.RAST.CDS.120 and bin39.fa_assembly.RAST.CDS.241 and bin39.fa_assembly.RAST.CDS.1242_mRNA and bin39.fa_assembly.RAST.CDS.115 and bin39.fa_assembly.RAST.CDS.2015 and bin39.fa_assembly.RAST.CDS.252 and bin39.fa_assembly.RAST.CDS.248 and bin39.fa_assembly.RAST.CDS.892 and bin39.fa_assembly.RAST.CDS.117 and bin39.fa_assembly.RAST.CDS.1521_mRNA and bin39.fa_assembly.RAST.CDS.249_mRNA and bin39.fa_assembly.RAST.CDS.985 and bin39.fa_assembly.RAST.CDS.1759 and bin39.fa_assembly.RAST.CDS.1885 and bin39.fa_assembly.RAST.CDS.160 and bin39.fa_assembly.RAST.CDS.427_mRNA and bin39.fa_assembly.RAST.CDS.1200 and bin39.fa_assembly.RAST.CDS.2015_mRNA and bin39.fa_assembly.RAST.CDS.478 and bin39.fa_assembly.RAST.CDS.114_mRNA and bin39.fa_assembly.RAST.CDS.1781_mRNA and bin39.fa_assembly.RAST.CDS.1296 and bin39.fa_assembly.RAST.CDS.1702 and bin39.fa_assembly.RAST.CDS.250_mRNA and bin39.fa_assembly.RAST.CDS.246_mRNA and bin39.fa_assembly.RAST.CDS.114 and bin39.fa_assembly.RAST.CDS.247_mRNA and bin39.fa_assembly.RAST.CDS.252_mRNA and bin39.fa_assembly.RAST.CDS.890 and bin39.fa_assembly.RAST.CDS.262 and bin39.fa_assembly.RAST.CDS.792_mRNA and bin39.fa_assembly.RAST.CDS.117_mRNA and bin39.fa_assembly.RAST.CDS.1887 and bin39.fa_assembly.RAST.CDS.792 and bin39.fa_assembly.RAST.CDS.559 and bin39.fa_assembly.RAST.CDS.2014_mRNA and bin39.fa_assembly.RAST.CDS.249 and bin39.fa_assembly.RAST.CDS.1780 and bin39.fa_assembly.RAST.CDS.1779 and bin39.fa_assembly.RAST.CDS.2014 and bin39.fa_assembly.RAST.CDS.1532 and bin39.fa_assembly.RAST.CDS.903 and bin39.fa_assembly.RAST.CDS.2099 and bin39.fa_assembly.RAST.CDS.1755 and bin39.fa_assembly.RAST.CDS.1886_mRNA and bin39.fa_assembly.RAST.CDS.880 and bin39.fa_assembly.RAST.CDS.1733_mRNA and bin39.fa_assembly.RAST.CDS.244_mRNA and bin39.fa_assembly.RAST.CDS.1242 and bin39.fa_assembly.RAST.CDS.1077_mRNA and bin39.fa_assembly.RAST.CDS.860 and bin39.fa_assembly.RAST.CDS.260 and bin39.fa_assembly.RAST.CDS.116_mRNA and bin39.fa_assembly.RAST.CDS.1732 and bin39.fa_assembly.RAST.CDS.559_mRNA and bin39.fa_assembly.RAST.CDS.244.
- 0.0121667 DNA + 0.544167 Protein + 0.191167 mRNA + 0.00160004 CoA + 0.00160004 ACP + 0.00160004 NAD + 0.00160004 NADP + 0.00160004 K+ + 0.00160004 Mg + 0.00160004 fe3 + 0.00160004 Ca2+ + 0.00160004 Cl- + 0.00160004 Co2+ + 0.00160004 Cu2+ + 0.00160004 FAD + 0.00160004 Fe2+ + 0.00160004 Mn2+ + 0.00160004 Sulfate + 0.00160004 Zn2+ + 0.00160004 Pyridoxal phosphate + 0.00160004 Riboflavin + 0.00160004 S-Adenosyl-L-methionine + 0.00160004 10-Formyltetrahydrofolate + 0.00160004 Tetrahydrofolate + 0.00160004 5-Methyltetrahydrofolate + 0.00160004 GSH + 0.00160004 Heme + 0.00160004 Siroheme + 0.00160004 Spermidine + 0.00160004 Putrescine + 0.00160004 TPP + 0.00160004 Ubiquinone-8 + 0.00160004 2-Demethylmenaquinone 8 + 0.00160004 Menaquinone 8 + 0.00160004 Calomide + 0.0248035 Stearoylcardiolipin (B. subtilis) + 0.0248035 Phosphatidylglycerol dioctadecanoyl + 0.0248035 phosphatidylethanolamine dioctadecanoyl + 0.0320793 Lauroyl-KDO2-lipid IV(A) + 0.0320793 Bactoprenyl diphosphate + 0.0320793 Peptidoglycan polymer (n subunits) + 40 ATP + 40 H2O → 0.00160004 apo-ACP + 39.9984 Phosphate + 0.00160004 Dimethylbenzimidazole + 0.00160004 Cobinamide + 0.0320793 Peptidoglycan polymer (n-1 subunits) + 40 ADP + 40 H+ + Biomass in the cytosol. GramNegativeBiomass, no gene assigned.
- Undecaprenyl-diphospho-N-acetylmuramoyl--N-acetylglucosamine-L-ala-D-glu-meso-2-6-diaminopimeloyl-D-ala-D-ala + Peptidoglycan polymer (n-1 subunits) ⇌ Bactoprenyl diphosphate + Peptidoglycan polymer (n subunits) in the cytosol. Peptidoglycan subunit synthesis, encoded by bin39.fa_assembly.RAST.CDS.2086 and bin39.fa_assembly.RAST.CDS.707.
- H2O + Gly-Leu ⇌ Glycine + L-Leucine in the cytosol. Gly-Leu aminopeptidase (EC 3.4.11.2), encoded by (bin39.fa_assembly.RAST.CDS.743 and bin39.fa_assembly.RAST.CDS.743_mRNA and bin39.fa_assembly.RAST.CDS.255 and bin39.fa_assembly.RAST.CDS.255_mRNA) or (bin39.fa_assembly.RAST.CDS.365 and bin39.fa_assembly.RAST.CDS.365_mRNA) or (bin39.fa_assembly.RAST.CDS.1019 and bin39.fa_assembly.RAST.CDS.1019_mRNA).
- H2O + Gly-Met ⇌ Glycine + L-Methionine in the cytosol. aminopeptidase (EC 3.4.13.18), encoded by (bin39.fa_assembly.RAST.CDS.743 and bin39.fa_assembly.RAST.CDS.743_mRNA and bin39.fa_assembly.RAST.CDS.255 and bin39.fa_assembly.RAST.CDS.255_mRNA) or (bin39.fa_assembly.RAST.CDS.365 and bin39.fa_assembly.RAST.CDS.365_mRNA) or (bin39.fa_assembly.RAST.CDS.1019 and bin39.fa_assembly.RAST.CDS.1019_mRNA).
- H2O + gly-asn-L ⇌ Glycine + L-Asparagine in the cytosol. methionyl aminopeptidase, encoded by (bin39.fa_assembly.RAST.CDS.743 and bin39.fa_assembly.RAST.CDS.743_mRNA and bin39.fa_assembly.RAST.CDS.255 and bin39.fa_assembly.RAST.CDS.255_mRNA) or (bin39.fa_assembly.RAST.CDS.365 and bin39.fa_assembly.RAST.CDS.365_mRNA) or (bin39.fa_assembly.RAST.CDS.1019 and bin39.fa_assembly.RAST.CDS.1019_mRNA).
- Glycine + Urea → H2O + Glycocyamine in the cytosol. Guanidinoacetate amidohydrolase (EC 3.5.3.2), no gene assigned.
- H2O + H+ + met-L-ala-L ⇌ L-Alanine + L-Methionine in the cytosol. methionyl aminopeptidase, encoded by (bin39.fa_assembly.RAST.CDS.743 and bin39.fa_assembly.RAST.CDS.743_mRNA and bin39.fa_assembly.RAST.CDS.255 and bin39.fa_assembly.RAST.CDS.255_mRNA) or (bin39.fa_assembly.RAST.CDS.365 and bin39.fa_assembly.RAST.CDS.365_mRNA) or (bin39.fa_assembly.RAST.CDS.1019 and bin39.fa_assembly.RAST.CDS.1019_mRNA).
- H2O + ala-L-Thr-L ⇌ L-Alanine + L-Threonine in the cytosol. methionyl aminopeptidase, encoded by (bin39.fa_assembly.RAST.CDS.743 and bin39.fa_assembly.RAST.CDS.743_mRNA and bin39.fa_assembly.RAST.CDS.255 and bin39.fa_assembly.RAST.CDS.255_mRNA) or (bin39.fa_assembly.RAST.CDS.365 and bin39.fa_assembly.RAST.CDS.365_mRNA) or (bin39.fa_assembly.RAST.CDS.1019 and bin39.fa_assembly.RAST.CDS.1019_mRNA).
- H2O + Ala-Gln ⇌ L-Alanine + L-Glutamine in the cytosol. aminopeptidase (EC 3.4.13.18), encoded by (bin39.fa_assembly.RAST.CDS.365 and bin39.fa_assembly.RAST.CDS.365_mRNA) or (bin39.fa_assembly.RAST.CDS.1019 and bin39.fa_assembly.RAST.CDS.1019_mRNA).
- H2O + ala-L-glu-L ⇌ L-Glutamate + L-Alanine in the cytosol. methionyl aminopeptidase, encoded by (bin39.fa_assembly.RAST.CDS.743 and bin39.fa_assembly.RAST.CDS.743_mRNA and bin39.fa_assembly.RAST.CDS.255 and bin39.fa_assembly.RAST.CDS.255_mRNA) or (bin39.fa_assembly.RAST.CDS.365 and bin39.fa_assembly.RAST.CDS.365_mRNA) or (bin39.fa_assembly.RAST.CDS.1019 and bin39.fa_assembly.RAST.CDS.1019_mRNA).
- L-Glutamate + H+ + L-3-Cyanoalanine → H2O + CO2 + gamma-Glutamyl-3-aminopropiononitrile in the cytosol. gamma-glutamyltranspeptidase family protein (EC 2.3.2.2), encoded by bin39.fa_assembly.RAST.CDS.329 and bin39.fa_assembly.RAST.CDS.1993.
- H2O + ala-L-asp-L ⇌ L-Alanine + L-Aspartate in the cytosol. aminopeptidase (EC 3.4.13.18), encoded by (bin39.fa_assembly.RAST.CDS.743 and bin39.fa_assembly.RAST.CDS.743_mRNA and bin39.fa_assembly.RAST.CDS.255 and bin39.fa_assembly.RAST.CDS.255_mRNA) or (bin39.fa_assembly.RAST.CDS.365 and bin39.fa_assembly.RAST.CDS.365_mRNA) or (bin39.fa_assembly.RAST.CDS.1019 and bin39.fa_assembly.RAST.CDS.1019_mRNA).
- H2O + Ala-His ⇌ L-Alanine + L-Histidine in the cytosol. aminopeptidase (EC 3.4.13.18), encoded by (bin39.fa_assembly.RAST.CDS.743 and bin39.fa_assembly.RAST.CDS.743_mRNA and bin39.fa_assembly.RAST.CDS.255 and bin39.fa_assembly.RAST.CDS.255_mRNA) or (bin39.fa_assembly.RAST.CDS.365 and bin39.fa_assembly.RAST.CDS.365_mRNA) or (bin39.fa_assembly.RAST.CDS.1019 and bin39.fa_assembly.RAST.CDS.1019_mRNA).
- 5-methyl-3-hydroxy-hexanoyl-ACP ⇌ H2O + 5-methyl-trans-hex-2-enoyl-ACP in the cytosol. 5-methyl-3-hydroxy-hexanoyl-ACP hydro-lyase (EC 4.2.1.0), encoded by bin39.fa_assembly.RAST.CDS.1115_mRNA and bin39.fa_assembly.RAST.CDS.1115.
- 7-methyl-3-hydroxy-octanoyl-ACP ⇌ H2O + 7-methyl-trans-oct-2-enoyl-ACP in the cytosol. 7-methyl-3-hydroxy-octanoyl-ACP hydro-lyase (EC 4.2.1.0), encoded by bin39.fa_assembly.RAST.CDS.1115_mRNA and bin39.fa_assembly.RAST.CDS.1115.
- Pyruvate + UTP → UDP + Phosphoenolpyruvate + H+ in the cytosol. UTP:pyruvate 2-O-phosphotransferase (EC 2.7.1.40), encoded by bin39.fa_assembly.RAST.CDS.2007 and bin39.fa_assembly.RAST.CDS.2007_mRNA.
- NAD + TTP → NADP + H+ + dTDP in the cytosol. NAD kinase (dTTP) (EC 2.7.1.23), encoded by bin39.fa_assembly.RAST.CDS.2526 and bin39.fa_assembly.RAST.CDS.2526_mRNA.
- H2O + gly-pro-L → Glycine + L-Proline in the cytosol. methionyl aminopeptidase, encoded by (bin39.fa_assembly.RAST.CDS.743 and bin39.fa_assembly.RAST.CDS.743_mRNA and bin39.fa_assembly.RAST.CDS.255 and bin39.fa_assembly.RAST.CDS.255_mRNA) or (bin39.fa_assembly.RAST.CDS.365 and bin39.fa_assembly.RAST.CDS.365_mRNA) or (bin39.fa_assembly.RAST.CDS.1019 and bin39.fa_assembly.RAST.CDS.1019_mRNA).
- ATP + CoA + fa4 → PPi + AMP + fa4coa in the cytosol. FACOAL150(anteiso) (EC 6.2.1.3), encoded by bin39.fa_assembly.RAST.CDS.1735 and bin39.fa_assembly.RAST.CDS.1735_mRNA.
- fa4coa + 1-anteisopentadecanoyl-sn-glycerol 3-phosphate → CoA + H+ + 1,2-dianteisopentadecanoyl-sn-glycerol 3-phosphate in the cytosol. anteisopentadecanoyl-1-acylglycerol-3-phosphate O-acyltransferase (EC 2.3.1.51), encoded by bin39.fa_assembly.RAST.CDS.1383.
- CTP + 1,2-dianteisopentadecanoyl-sn-glycerol 3-phosphate → PPi + H+ + CDP-1,2-dianteisopentadecanoylglycerol in the cytosol. anteisopentadecanoyl-phosphatidate cytidylyltransferase (EC 2.7.7.41), encoded by bin39.fa_assembly.RAST.CDS.2136_mRNA and bin39.fa_assembly.RAST.CDS.2136.
- Glycerol-3-phosphate + CDP-1,2-dianteisopentadecanoylglycerol ⇌ CMP + Dianteisopentadecanoylphosphatidylglycerophosphate in the cytosol. anteisopentadecanoyl-CDPdiacylglycerol:sn-glycerol-3-phosphate 3-phosphatidyltransferase (EC 2.7.8.5), encoded by bin39.fa_assembly.RAST.CDS.1238_mRNA and bin39.fa_assembly.RAST.CDS.1238 and bin39.fa_assembly.RAST.CDS.1216 and bin39.fa_assembly.RAST.CDS.1216_mRNA.
- H+ + strcoa + 1-octadecanoyl-sn-glycerol 3-phosphate → CoA + 1,2-dioctadecanoyl-sn-glycerol 3-phosphate in the cytosol. stearoyl-1-acylglycerol-3-phosphate O-acyltransferase (EC 2.3.1.51), encoded by bin39.fa_assembly.RAST.CDS.1383.
- Acetyl-CoA + Carboxybiotin-carboxyl-carrier protein → Malonyl-CoA + Holo-[carboxylase] in the cytosol. Acetyl-CoA:carbon-dioxide ligase (ADP-forming) (EC 6.4.1.2), encoded by bin39.fa_assembly.RAST.CDS.1261 and bin39.fa_assembly.RAST.CDS.1261_mRNA and bin39.fa_assembly.RAST.CDS.1260 and bin39.fa_assembly.RAST.CDS.1260_mRNA.
- 11-methyl-3-hydroxy-dodecanoyl-ACP ⇌ H2O + 11-methyl-trans-dodec-2-enoyl-ACP in the cytosol. 11-methyl-3-hydroxy-dodecanoyl-ACP hydro-lyase (EC 4.2.1.0), encoded by bin39.fa_assembly.RAST.CDS.1115_mRNA and bin39.fa_assembly.RAST.CDS.1115.
- 2 H+ + Diisohexadecanoylphosphatidylserine → CO2 + Diisohexadecanoylphosphatidylethanolamine in the cytosol. isohexadecanoyl-phosphatidylserine decarboxylase (EC 4.1.1.65), encoded by bin39.fa_assembly.RAST.CDS.75_mRNA and bin39.fa_assembly.RAST.CDS.75.
- H2O + Brachiose → 2 D-Glucose in the cytosol. Isomaltose 6-alpha-D-glucanohydrolase (EC 3.2.1.10), encoded by bin39.fa_assembly.RAST.CDS.1577 and bin39.fa_assembly.RAST.CDS.1577_mRNA.
- H2O + alpha-Methyl-D-glucoside ⇌ D-Glucose + Methanol in the cytosol. beta-glucosidase (methyl-alpha-D-glucoside) (EC 3.2.1.21), encoded by bin39.fa_assembly.RAST.CDS.821 and bin39.fa_assembly.RAST.CDS.821_mRNA.
- H2O + beta-Methylglucoside ⇌ D-Glucose + Methanol in the cytosol. beta-glucosidase (EC 3.2.1.21), encoded by bin39.fa_assembly.RAST.CDS.821 and bin39.fa_assembly.RAST.CDS.821_mRNA.
- 14-methyl-3-hydroxy-hexa-decanoyl-ACP ⇌ H2O + 14-methyl-trans-hexa-dec-2-enoyl-ACP in the cytosol. 14-methyl-3-hydroxy-hexa-decanoyl-ACP hydro-lyase (EC 4.2.1.0), encoded by bin39.fa_assembly.RAST.CDS.1115_mRNA and bin39.fa_assembly.RAST.CDS.1115.
- H2O + NAD + Aminoacetaldehyde → NADH + Glycine + 2 H+ in the cytosol. aldehyde dehydrogenase (aminoacetaldehyde, NAD), encoded by bin39.fa_assembly.RAST.CDS.623 and bin39.fa_assembly.RAST.CDS.623_mRNA and bin39.fa_assembly.RAST.CDS.624 and bin39.fa_assembly.RAST.CDS.2450 and bin39.fa_assembly.RAST.CDS.1839_mRNA and bin39.fa_assembly.RAST.CDS.624_mRNA and bin39.fa_assembly.RAST.CDS.2450_mRNA and bin39.fa_assembly.RAST.CDS.1839.
- H2O + Ala-Leu → L-Alanine + L-Leucine in the cytosol. aminopeptidase (EC 3.4.13.18), encoded by (bin39.fa_assembly.RAST.CDS.743 and bin39.fa_assembly.RAST.CDS.743_mRNA and bin39.fa_assembly.RAST.CDS.255 and bin39.fa_assembly.RAST.CDS.255_mRNA) or (bin39.fa_assembly.RAST.CDS.365 and bin39.fa_assembly.RAST.CDS.365_mRNA) or (bin39.fa_assembly.RAST.CDS.1019 and bin39.fa_assembly.RAST.CDS.1019_mRNA).
- Pyruvate + CTP → Phosphoenolpyruvate + H+ + CDP in the cytosol. CTP:pyruvate 2-O-phosphotransferase (EC 2.7.1.40), encoded by bin39.fa_assembly.RAST.CDS.2007 and bin39.fa_assembly.RAST.CDS.2007_mRNA.
- 15-methyl-3-hydroxy-hexa-decanoyl-ACP ⇌ H2O + 15-methyl-trans-hexa-dec-2-enoyl-ACP in the cytosol. 15-methyl-3-hydroxy-hexa-decanoyl-ACP hydro-lyase (EC 4.2.1.0), encoded by bin39.fa_assembly.RAST.CDS.1115_mRNA and bin39.fa_assembly.RAST.CDS.1115.
- H2O + NH3 + Acetylphosphate + trdox → Phosphate + Glycine + H+ + trdrd in the cytosol. acetyl-phosphate ammonia:thioredoxin disulfide oxidoreductase(glycine-forming) (EC 1.21.4.2), encoded by bin39.fa_assembly.RAST.CDS.332 and bin39.fa_assembly.RAST.CDS.2154 and bin39.fa_assembly.RAST.CDS.1875.
- H2O + trdox + Peptide-L-methionine ⇌ trdrd + Peptide-L-methionine (R)-S-oxide in the cytosol. peptide-methionine:thioredoxin-disulfide S-oxidoreductase (EC 1.8.4.12), encoded by bin39.fa_assembly.RAST.CDS.595 and bin39.fa_assembly.RAST.CDS.1798_mRNA and bin39.fa_assembly.RAST.CDS.1798 and bin39.fa_assembly.RAST.CDS.1989 and bin39.fa_assembly.RAST.CDS.595_mRNA.
- ATP + CoA + fa12 → PPi + AMP + fa12coa in the cytosol. FACOAL170(anteiso) (EC 6.2.1.3), encoded by bin39.fa_assembly.RAST.CDS.1735 and bin39.fa_assembly.RAST.CDS.1735_mRNA.
- fa12coa + 1-anteisoheptadecanoyl-sn-glycerol 3-phosphate → CoA + H+ + 1,2-dianteisoheptadecanoyl-sn-glycerol 3-phosphate in the cytosol. anteisoheptadecanoyl-1-acylglycerol-3-phosphate O-acyltransferase (EC 2.3.1.51), encoded by bin39.fa_assembly.RAST.CDS.1383.
- CTP + 1,2-dianteisoheptadecanoyl-sn-glycerol 3-phosphate → PPi + H+ + CDP-1,2-dianteisoheptadecanoylglycerol in the cytosol. anteisoheptadecanoyl-phosphatidate cytidylyltransferase (EC 2.7.7.41), encoded by bin39.fa_assembly.RAST.CDS.2136_mRNA and bin39.fa_assembly.RAST.CDS.2136.
- Glycerol-3-phosphate + CDP-1,2-dianteisoheptadecanoylglycerol ⇌ CMP + Dianteisoheptadecanoylphosphatidylglycerophosphate in the cytosol. anteisoheptadecanoyl-CDPdiacylglycerol:sn-glycerol-3-phosphate 3-phosphatidyltransferase (EC 2.7.8.5), encoded by bin39.fa_assembly.RAST.CDS.1238_mRNA and bin39.fa_assembly.RAST.CDS.1238 and bin39.fa_assembly.RAST.CDS.1216 and bin39.fa_assembly.RAST.CDS.1216_mRNA.
- 2 H+ + Dianteisopentadecanoylphosphatidylserine → CO2 + Dianteisopentadecanoylphosphatidylethanolamine in the cytosol. anteisopentadecanoyl-phosphatidylserine decarboxylase (EC 4.1.1.65), encoded by bin39.fa_assembly.RAST.CDS.75_mRNA and bin39.fa_assembly.RAST.CDS.75.
- NADP + GDP-L-rhamnose ⇌ NADPH + H+ + GDP-4-oxo-L-rhamnose in the cytosol. dTDP-6-deoxy-L-mannose:NADP+ 4-oxidoreductase (EC 1.1.1.133), encoded by bin39.fa_assembly.RAST.CDS.8_mRNA and bin39.fa_assembly.RAST.CDS.8.
- NADH + H2O2 + H+ → 2 H2O + NAD in the cytosol. NADH:hydrogen-peroxide oxidoreductase (EC 1.11.1.1), encoded by bin39.fa_assembly.RAST.CDS.1965 and bin39.fa_assembly.RAST.CDS.1965_mRNA.
- 5 H2O + Dextrin → 6 D-Glucose in the cytosol. Maltodextrin glucosidase (dextrin), encoded by bin39.fa_assembly.RAST.CDS.1577 and bin39.fa_assembly.RAST.CDS.1577_mRNA.
- 2 H+ + Diisopentadecanoylphosphatidylserine → CO2 + Diisopentadecanoylphosphatidylethanolamine in the cytosol. isopentadecanoyl-phosphatidylserine decarboxylase (EC 4.1.1.65), encoded by bin39.fa_assembly.RAST.CDS.75_mRNA and bin39.fa_assembly.RAST.CDS.75.
- 10-methyl-3-hydroxy-dodecanoyl-ACP ⇌ H2O + 10-methyl-trans-dodec-2-enoyl-ACP in the cytosol. 10-methyl-3-hydroxy-dodecanoyl-ACP hydro-lyase (EC 4.2.1.0), encoded by bin39.fa_assembly.RAST.CDS.1115_mRNA and bin39.fa_assembly.RAST.CDS.1115.
- hexadecanoyl-acp + Malonyl-acyl-carrierprotein- → CO2 + ACP + 3-Oxooctodecanoyl-ACP in the cytosol. 3-Oxooctodecanoyl-ACP:malonyl-[acyl-carrier-protein] C-acyltransferase (decarboxylating) (EC 2.3.1.0), encoded by bin39.fa_assembly.RAST.CDS.1503_mRNA and bin39.fa_assembly.RAST.CDS.1114 and bin39.fa_assembly.RAST.CDS.1114_mRNA and bin39.fa_assembly.RAST.CDS.1503.
- NADPH + H+ + 3-Oxooctodecanoyl-ACP ⇌ NADP + 3-Hydroxyoctodecanoyl-ACP in the cytosol. 3-Hydroxyoctodecanoyl-ACP:NADP+ oxidoreductase (EC 1.1.1.0), encoded by bin39.fa_assembly.RAST.CDS.1502.
- 3-Hydroxyoctodecanoyl-ACP ⇌ H2O + trans-Octodec-2-enoyl-ACP in the cytosol. trans-Octodec-2-enoyl-ACP hydro-lyase (EC 4.2.1.0), encoded by bin39.fa_assembly.RAST.CDS.1115_mRNA and bin39.fa_assembly.RAST.CDS.1115.
- 0.516638 dATP + 0.516638 dGTP + 0.516638 dCTP + 0.516638 TTP → DNA + 2.06655 PPi in the cytosol. DNA synthesis, encoded by bin39.fa_assembly.RAST.CDS.1289 and bin39.fa_assembly.RAST.CDS.1065_mRNA and bin39.fa_assembly.RAST.CDS.232 and bin39.fa_assembly.RAST.CDS.2106 and bin39.fa_assembly.RAST.CDS.934_mRNA and bin39.fa_assembly.RAST.CDS.1065 and bin39.fa_assembly.RAST.CDS.1283 and bin39.fa_assembly.RAST.CDS.2298 and bin39.fa_assembly.RAST.CDS.395 and bin39.fa_assembly.RAST.CDS.1283_mRNA and bin39.fa_assembly.RAST.CDS.395_mRNA and bin39.fa_assembly.RAST.CDS.1290 and bin39.fa_assembly.RAST.CDS.730_mRNA and bin39.fa_assembly.RAST.CDS.2106_mRNA and bin39.fa_assembly.RAST.CDS.1284 and bin39.fa_assembly.RAST.CDS.891 and bin39.fa_assembly.RAST.CDS.1943 and bin39.fa_assembly.RAST.CDS.548_mRNA and bin39.fa_assembly.RAST.CDS.891_mRNA and bin39.fa_assembly.RAST.CDS.2298_mRNA and bin39.fa_assembly.RAST.CDS.1290_mRNA and bin39.fa_assembly.RAST.CDS.976 and bin39.fa_assembly.RAST.CDS.2011 and bin39.fa_assembly.RAST.CDS.1943_mRNA and bin39.fa_assembly.RAST.CDS.1289_mRNA and bin39.fa_assembly.RAST.CDS.548 and bin39.fa_assembly.RAST.CDS.2011_mRNA and bin39.fa_assembly.RAST.CDS.232_mRNA and bin39.fa_assembly.RAST.CDS.730 and bin39.fa_assembly.RAST.CDS.934 and bin39.fa_assembly.RAST.CDS.1284_mRNA and bin39.fa_assembly.RAST.CDS.976_mRNA.
- 2 H+ + Diisotetradecanoylphosphatidylserine → CO2 + Diisotetradecanoylphosphatidylethanolamine in the cytosol. isotetradecanoyl-phosphatidylserine decarboxylase (EC 4.1.1.65), encoded by bin39.fa_assembly.RAST.CDS.75_mRNA and bin39.fa_assembly.RAST.CDS.75.
- ATP + CoA + fa1 → PPi + AMP + fa1coa in the cytosol. FACOAL140(ISO) (EC 6.2.1.3), encoded by bin39.fa_assembly.RAST.CDS.1735 and bin39.fa_assembly.RAST.CDS.1735_mRNA.
- fa1coa + 1-isotetradecanoyl-sn-glycerol 3-phosphate → CoA + H+ + 1,2-diisotetradecanoyl-sn-glycerol 3-phosphate in the cytosol. isotetradecanoyl-1-acylglycerol-3-phosphate O-acyltransferase (EC 2.3.1.51), encoded by bin39.fa_assembly.RAST.CDS.1383.
- CTP + 1,2-diisotetradecanoyl-sn-glycerol 3-phosphate → PPi + H+ + CDP-1,2-diisotetradecanoylglycerol in the cytosol. isotetradecanoyl-phosphatidate cytidylyltransferase (EC 2.7.7.41), encoded by bin39.fa_assembly.RAST.CDS.2136_mRNA and bin39.fa_assembly.RAST.CDS.2136.
- Glycerol-3-phosphate + CDP-1,2-diisotetradecanoylglycerol ⇌ CMP + Diisotetradecanoylphosphatidylglycerophosphate in the cytosol. isotetradecanoyl-CDPdiacylglycerol:sn-glycerol-3-phosphate 3-phosphatidyltransferase (EC 2.7.8.5), encoded by bin39.fa_assembly.RAST.CDS.1238_mRNA and bin39.fa_assembly.RAST.CDS.1238 and bin39.fa_assembly.RAST.CDS.1216 and bin39.fa_assembly.RAST.CDS.1216_mRNA.
- ATP + CoA + fa11 → PPi + AMP + fa11coa in the cytosol. FACOAL170(ISO) (EC 6.2.1.3), encoded by bin39.fa_assembly.RAST.CDS.1735 and bin39.fa_assembly.RAST.CDS.1735_mRNA.
- fa11coa + 1-isoheptadecanoyl-sn-glycerol 3-phosphate → CoA + H+ + 1,2-diisoheptadecanoyl-sn-glycerol 3-phosphate in the cytosol. isoheptadecanoyl-1-acylglycerol-3-phosphate O-acyltransferase (EC 2.3.1.51), encoded by bin39.fa_assembly.RAST.CDS.1383.
- CTP + 1,2-diisoheptadecanoyl-sn-glycerol 3-phosphate → PPi + H+ + CDP-1,2-diisoheptadecanoylglycerol in the cytosol. isoheptadecanoyl-phosphatidate cytidylyltransferase (EC 2.7.7.41), encoded by bin39.fa_assembly.RAST.CDS.2136_mRNA and bin39.fa_assembly.RAST.CDS.2136.
- Glycerol-3-phosphate + CDP-1,2-diisoheptadecanoylglycerol ⇌ CMP + Diisoheptadecanoylphosphatidylglycerophosphate in the cytosol. isoheptadecanoyl-CDPdiacylglycerol:sn-glycerol-3-phosphate 3-phosphatidyltransferase (EC 2.7.8.5), encoded by bin39.fa_assembly.RAST.CDS.1238_mRNA and bin39.fa_assembly.RAST.CDS.1238 and bin39.fa_assembly.RAST.CDS.1216 and bin39.fa_assembly.RAST.CDS.1216_mRNA.
- 2 H+ + Dianteisoheptadecanoylphosphatidylserine → CO2 + Dianteisoheptadecanoylphosphatidylethanolamine in the cytosol. anteisoheptadecanoyl-phosphatidylserine decarboxylase (EC 4.1.1.65), encoded by bin39.fa_assembly.RAST.CDS.75_mRNA and bin39.fa_assembly.RAST.CDS.75.
- 4-methyl-3-hydroxy-hexanoyl-ACP ⇌ H2O + 4-methyl-trans-hex-2-enoyl-ACP in the cytosol. 4-methyl-3-hydroxy-hexanoyl-ACP hydro-lyase (EC 4.2.1.0), encoded by bin39.fa_assembly.RAST.CDS.1115_mRNA and bin39.fa_assembly.RAST.CDS.1115.
- ATP + CoA + fa3 → PPi + AMP + fa3coa in the cytosol. FACOAL150(ISO) (EC 6.2.1.3), encoded by bin39.fa_assembly.RAST.CDS.1735 and bin39.fa_assembly.RAST.CDS.1735_mRNA.
- fa3coa + 1-isopentadecanoyl-sn-glycerol 3-phosphate → CoA + H+ + 1,2-diisopentadecanoyl-sn-glycerol 3-phosphate in the cytosol. isopentadecanoyl-1-acylglycerol-3-phosphate O-acyltransferase (EC 2.3.1.51), encoded by bin39.fa_assembly.RAST.CDS.1383.
- CTP + 1,2-diisopentadecanoyl-sn-glycerol 3-phosphate → PPi + H+ + CDP-1,2-diisopentadecanoylglycerol in the cytosol. isopentadecanoyl-phosphatidate cytidylyltransferase (EC 2.7.7.41), encoded by bin39.fa_assembly.RAST.CDS.2136_mRNA and bin39.fa_assembly.RAST.CDS.2136.
- Glycerol-3-phosphate + CDP-1,2-diisopentadecanoylglycerol ⇌ CMP + Diisopentadecanoylphosphatidylglycerophosphate in the cytosol. isopentadecanoyl-CDPdiacylglycerol:sn-glycerol-3-phosphate 3-phosphatidyltransferase (EC 2.7.8.5), encoded by bin39.fa_assembly.RAST.CDS.1238_mRNA and bin39.fa_assembly.RAST.CDS.1238 and bin39.fa_assembly.RAST.CDS.1216 and bin39.fa_assembly.RAST.CDS.1216_mRNA.
- CoA + Indolepyruvate + Oxidizedferredoxin ⇌ CO2 + S-2-(Indol-3-yl)acetyl-CoA + Reducedferredoxin in the cytosol. 3-(indol-3-yl)pyruvate:ferredoxin oxidoreductase (decarboxylating,CoA-indole-acetylating) (EC 1.2.7.8), encoded by bin39.fa_assembly.RAST.CDS.1579 and bin39.fa_assembly.RAST.CDS.370 and bin39.fa_assembly.RAST.CDS.370_mRNA and bin39.fa_assembly.RAST.CDS.1579_mRNA.
- H+ + Myristoyl-CoA + 1-tetradecanoyl-sn-glycerol 3-phosphate → CoA + 1,2-ditetradecanoyl-sn-glycerol 3-phosphate in the cytosol. myristoyl-1-acylglycerol-3-phosphate O-acyltransferase (EC 2.3.1.51), encoded by bin39.fa_assembly.RAST.CDS.1383.
- Phosphate + Glycogen ⇌ Glucose-1-phosphate + glycogen(n-1) in the cytosol. 1,4-alpha-glucan-branching enzyme, encoded by bin39.fa_assembly.RAST.CDS.1367 and bin39.fa_assembly.RAST.CDS.1378 and bin39.fa_assembly.RAST.CDS.1378_mRNA and bin39.fa_assembly.RAST.CDS.1367_mRNA.
- 0.524496 ATP + 0.644609 GTP + 0.400378 CTP + 0.432409 UTP → mRNA + 2.00189 PPi in the cytosol. mRNA synthesis, encoded by bin39.fa_assembly.RAST.CDS.2104_mRNA and bin39.fa_assembly.RAST.CDS.482_mRNA and bin39.fa_assembly.RAST.CDS.2017_mRNA and bin39.fa_assembly.RAST.CDS.500_mRNA and bin39.fa_assembly.RAST.CDS.349_mRNA and bin39.fa_assembly.RAST.CDS.261_mRNA and bin39.fa_assembly.RAST.CDS.500 and bin39.fa_assembly.RAST.CDS.2017 and bin39.fa_assembly.RAST.CDS.349 and bin39.fa_assembly.RAST.CDS.1677_mRNA and bin39.fa_assembly.RAST.CDS.261 and bin39.fa_assembly.RAST.CDS.2104 and bin39.fa_assembly.RAST.CDS.482 and bin39.fa_assembly.RAST.CDS.1404 and bin39.fa_assembly.RAST.CDS.1677 and bin39.fa_assembly.RAST.CDS.1404_mRNA.
- 2 H+ + Diisoheptadecanoylphosphatidylserine → CO2 + Diisoheptadecanoylphosphatidylethanolamine in the cytosol. isoheptadecanoyl-phosphatidylserine decarboxylase (EC 4.1.1.65), encoded by bin39.fa_assembly.RAST.CDS.75_mRNA and bin39.fa_assembly.RAST.CDS.75.
- NADP + Protein dithiol ⇌ NADPH + H+ + Protein disulfide in the cytosol. protein-dithiol:NADP+ oxidoreductase (EC 1.8.1.8), encoded by bin39.fa_assembly.RAST.CDS.2084 and bin39.fa_assembly.RAST.CDS.2084_mRNA.
- Palmitoyl-CoA + 1-hexadecanoyl-sn-glycerol 3-phosphate → CoA + 1,2-dihexadecanoyl-sn-glycerol 3-phosphate in the cytosol. palmitoyl-1-acylglycerol-3-phosphate O-acyltransferase (EC 2.3.1.51), encoded by bin39.fa_assembly.RAST.CDS.1383.
- H2O + 5-Hydroxyisourate → CO2 + H+ + (R)-Allantoin in the cytosol. rxn04132, no gene assigned.
- H2O + 5-Hydroxyisourate → CO2 + H+ + Allantoin in the cytosol. rxn04133, no gene assigned.
- NH3 + Glyoxalate → H2O + Iminoglycine in the cytosol. RXN-13329, no gene assigned.
- S-Adenosyl-L-methionine + Putrescine → CO2 + 5-Methylthioadenosine + Spermidine in the cytosol. Spermidine synthase, no gene assigned.
- 2 2-Octaprenylphenol + O2 → 2 2-Octaprenyl-6-hydroxyphenol in the cytosol. 2-octaprenylphenol hydroxylase, no gene assigned.
- all-trans-Heptaprenyl diphosphate + Isopentenyldiphosphate → Farnesylfarnesylgeraniol + PPi + H+ in the cytosol. rxn12008 (EC 2.5.1.-), no gene assigned.
- 2 Phosphatidylglycerol dioctadecanoyl → Glycerol + Stearoylcardiolipin (B. subtilis) in the cytosol. stearoyl-cardiolipin synthase, no gene assigned.
- all trans Decaprenyl diphosphate + Isopentenyldiphosphate → PPi + H+ + Bactoprenyl diphosphate in the cytosol. di-trans,poly-cis-decaprenyl-diphosphate:isopentenyl-diphosphate undecaprenylcistransferase (EC 2.5.1.31, 2.5.1.-), no gene assigned.
- NAD + Precorrin 2 → NADH + 2 H+ + sirohydrochlorin 2 in the cytosol. sirohydrochlorin dehydrogenase (NAD), no gene assigned.
- 2 H2O + ATP + 10-Formyltetrahydrofolate → O2 + ADP + Phosphate + H+ + 5-Methyltetrahydrofolate in the cytosol. 5-formyltetrahydrofolate cyclo-ligase, no gene assigned.
- ATP + Glucuronate → ADP + D-Glucuronate 1-phosphate in the cytosol. ATP:D-glucuronate 1-phosphotransferase, no gene assigned.

Genes: bin39.fa_assembly.RAST.CDS.1735, bin39.fa_assembly.RAST.CDS.1735_mRNA, bin39.fa_assembly.RAST.CDS.1238_mRNA, bin39.fa_assembly.RAST.CDS.1238, bin39.fa_assembly.RAST.CDS.1216, bin39.fa_assembly.RAST.CDS.1216_mRNA, bin39.fa_assembly.RAST.CDS.2136_mRNA, bin39.fa_assembly.RAST.CDS.2136, bin39.fa_assembly.RAST.CDS.1383, bin39.fa_assembly.RAST.CDS.743, bin39.fa_assembly.RAST.CDS.743_mRNA, bin39.fa_assembly.RAST.CDS.255, bin39.fa_assembly.RAST.CDS.255_mRNA, bin39.fa_assembly.RAST.CDS.365, bin39.fa_assembly.RAST.CDS.365_mRNA, bin39.fa_assembly.RAST.CDS.1019, bin39.fa_assembly.RAST.CDS.1019_mRNA, bin39.fa_assembly.RAST.CDS.1115_mRNA, bin39.fa_assembly.RAST.CDS.1115, bin39.fa_assembly.RAST.CDS.2007, bin39.fa_assembly.RAST.CDS.2007_mRNA, bin39.fa_assembly.RAST.CDS.2526, bin39.fa_assembly.RAST.CDS.2526_mRNA, bin39.fa_assembly.RAST.CDS.1502, bin39.fa_assembly.RAST.CDS.1261, bin39.fa_assembly.RAST.CDS.1261_mRNA, bin39.fa_assembly.RAST.CDS.1260, bin39.fa_assembly.RAST.CDS.1260_mRNA, bin39.fa_assembly.RAST.CDS.75_mRNA, bin39.fa_assembly.RAST.CDS.75, bin39.fa_assembly.RAST.CDS.1577, bin39.fa_assembly.RAST.CDS.1577_mRNA, bin39.fa_assembly.RAST.CDS.623, bin39.fa_assembly.RAST.CDS.623_mRNA, bin39.fa_assembly.RAST.CDS.624, bin39.fa_assembly.RAST.CDS.2450, bin39.fa_assembly.RAST.CDS.1839_mRNA, bin39.fa_assembly.RAST.CDS.624_mRNA, bin39.fa_assembly.RAST.CDS.2450_mRNA, bin39.fa_assembly.RAST.CDS.1839, bin39.fa_assembly.RAST.CDS.903_mRNA, bin39.fa_assembly.RAST.CDS.2245_mRNA, bin39.fa_assembly.RAST.CDS.245, bin39.fa_assembly.RAST.CDS.248_mRNA, bin39.fa_assembly.RAST.CDS.1714, bin39.fa_assembly.RAST.CDS.572_mRNA, bin39.fa_assembly.RAST.CDS.243_mRNA, bin39.fa_assembly.RAST.CDS.53, bin39.fa_assembly.RAST.CDS.1714_mRNA, bin39.fa_assembly.RAST.CDS.247, bin39.fa_assembly.RAST.CDS.1755_mRNA, bin39.fa_assembly.RAST.CDS.260_mRNA, bin39.fa_assembly.RAST.CDS.985_mRNA, bin39.fa_assembly.RAST.CDS.1759_mRNA, bin39.fa_assembly.RAST.CDS.2238_mRNA, bin39.fa_assembly.RAST.CDS.1521, bin39.fa_assembly.RAST.CDS.262_mRNA, bin39.fa_assembly.RAST.CDS.2099_mRNA, bin39.fa_assembly.RAST.CDS.352, bin39.fa_assembly.RAST.CDS.2433, bin39.fa_assembly.RAST.CDS.717, bin39.fa_assembly.RAST.CDS.1779_mRNA, bin39.fa_assembly.RAST.CDS.1788, bin39.fa_assembly.RAST.CDS.1983, bin39.fa_assembly.RAST.CDS.250, bin39.fa_assembly.RAST.CDS.190_mRNA, bin39.fa_assembly.RAST.CDS.115_mRNA, bin39.fa_assembly.RAST.CDS.243, bin39.fa_assembly.RAST.CDS.427, bin39.fa_assembly.RAST.CDS.259, bin39.fa_assembly.RAST.CDS.160_mRNA, bin39.fa_assembly.RAST.CDS.1296_mRNA, bin39.fa_assembly.RAST.CDS.2072, bin39.fa_assembly.RAST.CDS.682_mRNA, bin39.fa_assembly.RAST.CDS.258, bin39.fa_assembly.RAST.CDS.682, bin39.fa_assembly.RAST.CDS.1886, bin39.fa_assembly.RAST.CDS.190, bin39.fa_assembly.RAST.CDS.1780_mRNA, bin39.fa_assembly.RAST.CDS.2245, bin39.fa_assembly.RAST.CDS.2287, bin39.fa_assembly.RAST.CDS.246, bin39.fa_assembly.RAST.CDS.1885_mRNA, bin39.fa_assembly.RAST.CDS.251_mRNA, bin39.fa_assembly.RAST.CDS.479, bin39.fa_assembly.RAST.CDS.1946, bin39.fa_assembly.RAST.CDS.116, bin39.fa_assembly.RAST.CDS.1782, bin39.fa_assembly.RAST.CDS.1884, bin39.fa_assembly.RAST.CDS.1782_mRNA, bin39.fa_assembly.RAST.CDS.880_mRNA, bin39.fa_assembly.RAST.CDS.791_mRNA, bin39.fa_assembly.RAST.CDS.791, bin39.fa_assembly.RAST.CDS.1781, bin39.fa_assembly.RAST.CDS.892_mRNA, bin39.fa_assembly.RAST.CDS.245_mRNA, bin39.fa_assembly.RAST.CDS.1532_mRNA, bin39.fa_assembly.RAST.CDS.1077, bin39.fa_assembly.RAST.CDS.2437, bin39.fa_assembly.RAST.CDS.53_mRNA, bin39.fa_assembly.RAST.CDS.1884_mRNA, bin39.fa_assembly.RAST.CDS.1692, bin39.fa_assembly.RAST.CDS.1692_mRNA, bin39.fa_assembly.RAST.CDS.2238, bin39.fa_assembly.RAST.CDS.480, bin39.fa_assembly.RAST.CDS.2437_mRNA, bin39.fa_assembly.RAST.CDS.860_mRNA, bin39.fa_assembly.RAST.CDS.251, bin39.fa_assembly.RAST.CDS.241_mRNA, bin39.fa_assembly.RAST.CDS.2287_mRNA, bin39.fa_assembly.RAST.CDS.1946_mRNA, bin39.fa_assembly.RAST.CDS.1732_mRNA, bin39.fa_assembly.RAST.CDS.1200_mRNA, bin39.fa_assembly.RAST.CDS.242_mRNA, bin39.fa_assembly.RAST.CDS.1887_mRNA, bin39.fa_assembly.RAST.CDS.572, bin39.fa_assembly.RAST.CDS.1983_mRNA, bin39.fa_assembly.RAST.CDS.259_mRNA, bin39.fa_assembly.RAST.CDS.1733, bin39.fa_assembly.RAST.CDS.242, bin39.fa_assembly.RAST.CDS.120, bin39.fa_assembly.RAST.CDS.241, bin39.fa_assembly.RAST.CDS.1242_mRNA, bin39.fa_assembly.RAST.CDS.115, bin39.fa_assembly.RAST.CDS.2015, bin39.fa_assembly.RAST.CDS.252, bin39.fa_assembly.RAST.CDS.248, bin39.fa_assembly.RAST.CDS.892, bin39.fa_assembly.RAST.CDS.117, bin39.fa_assembly.RAST.CDS.1521_mRNA, bin39.fa_assembly.RAST.CDS.249_mRNA, bin39.fa_assembly.RAST.CDS.985, bin39.fa_assembly.RAST.CDS.1759, bin39.fa_assembly.RAST.CDS.1885, bin39.fa_assembly.RAST.CDS.160, bin39.fa_assembly.RAST.CDS.427_mRNA, bin39.fa_assembly.RAST.CDS.1200, bin39.fa_assembly.RAST.CDS.2015_mRNA, bin39.fa_assembly.RAST.CDS.478, bin39.fa_assembly.RAST.CDS.114_mRNA, bin39.fa_assembly.RAST.CDS.1781_mRNA, bin39.fa_assembly.RAST.CDS.1296, bin39.fa_assembly.RAST.CDS.1702, bin39.fa_assembly.RAST.CDS.250_mRNA, bin39.fa_assembly.RAST.CDS.246_mRNA, bin39.fa_assembly.RAST.CDS.114, bin39.fa_assembly.RAST.CDS.247_mRNA, bin39.fa_assembly.RAST.CDS.252_mRNA, bin39.fa_assembly.RAST.CDS.890, bin39.fa_assembly.RAST.CDS.262, bin39.fa_assembly.RAST.CDS.792_mRNA, bin39.fa_assembly.RAST.CDS.117_mRNA, bin39.fa_assembly.RAST.CDS.1887, bin39.fa_assembly.RAST.CDS.792, bin39.fa_assembly.RAST.CDS.559, bin39.fa_assembly.RAST.CDS.2014_mRNA, bin39.fa_assembly.RAST.CDS.249, bin39.fa_assembly.RAST.CDS.1780, bin39.fa_assembly.RAST.CDS.1779, bin39.fa_assembly.RAST.CDS.2014, bin39.fa_assembly.RAST.CDS.1532, bin39.fa_assembly.RAST.CDS.903, bin39.fa_assembly.RAST.CDS.2099, bin39.fa_assembly.RAST.CDS.1755, bin39.fa_assembly.RAST.CDS.1886_mRNA, bin39.fa_assembly.RAST.CDS.880, bin39.fa_assembly.RAST.CDS.1733_mRNA, bin39.fa_assembly.RAST.CDS.244_mRNA, bin39.fa_assembly.RAST.CDS.1242, bin39.fa_assembly.RAST.CDS.1077_mRNA, bin39.fa_assembly.RAST.CDS.860, bin39.fa_assembly.RAST.CDS.260, bin39.fa_assembly.RAST.CDS.116_mRNA, bin39.fa_assembly.RAST.CDS.1732, bin39.fa_assembly.RAST.CDS.559_mRNA, bin39.fa_assembly.RAST.CDS.244, bin39.fa_assembly.RAST.CDS.332, bin39.fa_assembly.RAST.CDS.2154, bin39.fa_assembly.RAST.CDS.1875, bin39.fa_assembly.RAST.CDS.8_mRNA, bin39.fa_assembly.RAST.CDS.8, bin39.fa_assembly.RAST.CDS.1965, bin39.fa_assembly.RAST.CDS.1965_mRNA, bin39.fa_assembly.RAST.CDS.329, bin39.fa_assembly.RAST.CDS.1993, bin39.fa_assembly.RAST.CDS.1503_mRNA, bin39.fa_assembly.RAST.CDS.1114, bin39.fa_assembly.RAST.CDS.1114_mRNA, bin39.fa_assembly.RAST.CDS.1503, bin39.fa_assembly.RAST.CDS.1289, bin39.fa_assembly.RAST.CDS.1065_mRNA, bin39.fa_assembly.RAST.CDS.232, bin39.fa_assembly.RAST.CDS.2106, bin39.fa_assembly.RAST.CDS.934_mRNA, bin39.fa_assembly.RAST.CDS.1065, bin39.fa_assembly.RAST.CDS.1283, bin39.fa_assembly.RAST.CDS.2298, bin39.fa_assembly.RAST.CDS.395, bin39.fa_assembly.RAST.CDS.1283_mRNA, bin39.fa_assembly.RAST.CDS.395_mRNA, bin39.fa_assembly.RAST.CDS.1290, bin39.fa_assembly.RAST.CDS.730_mRNA, bin39.fa_assembly.RAST.CDS.2106_mRNA, bin39.fa_assembly.RAST.CDS.1284, bin39.fa_assembly.RAST.CDS.891, bin39.fa_assembly.RAST.CDS.1943, bin39.fa_assembly.RAST.CDS.548_mRNA, bin39.fa_assembly.RAST.CDS.891_mRNA, bin39.fa_assembly.RAST.CDS.2298_mRNA, bin39.fa_assembly.RAST.CDS.1290_mRNA, bin39.fa_assembly.RAST.CDS.976, bin39.fa_assembly.RAST.CDS.2011, bin39.fa_assembly.RAST.CDS.1943_mRNA, bin39.fa_assembly.RAST.CDS.1289_mRNA, bin39.fa_assembly.RAST.CDS.548, bin39.fa_assembly.RAST.CDS.2011_mRNA, bin39.fa_assembly.RAST.CDS.232_mRNA, bin39.fa_assembly.RAST.CDS.730, bin39.fa_assembly.RAST.CDS.934, bin39.fa_assembly.RAST.CDS.1284_mRNA, bin39.fa_assembly.RAST.CDS.976_mRNA, bin39.fa_assembly.RAST.CDS.821, bin39.fa_assembly.RAST.CDS.821_mRNA, bin39.fa_assembly.RAST.CDS.595, bin39.fa_assembly.RAST.CDS.1798_mRNA, bin39.fa_assembly.RAST.CDS.1798, bin39.fa_assembly.RAST.CDS.1989, bin39.fa_assembly.RAST.CDS.595_mRNA, bin39.fa_assembly.RAST.CDS.1579, bin39.fa_assembly.RAST.CDS.370, bin39.fa_assembly.RAST.CDS.370_mRNA, bin39.fa_assembly.RAST.CDS.1579_mRNA, bin39.fa_assembly.RAST.CDS.1367, bin39.fa_assembly.RAST.CDS.1378, bin39.fa_assembly.RAST.CDS.1378_mRNA, bin39.fa_assembly.RAST.CDS.1367_mRNA, bin39.fa_assembly.RAST.CDS.2086, bin39.fa_assembly.RAST.CDS.707, bin39.fa_assembly.RAST.CDS.2104_mRNA, bin39.fa_assembly.RAST.CDS.482_mRNA, bin39.fa_assembly.RAST.CDS.2017_mRNA, bin39.fa_assembly.RAST.CDS.500_mRNA, bin39.fa_assembly.RAST.CDS.349_mRNA, bin39.fa_assembly.RAST.CDS.261_mRNA, bin39.fa_assembly.RAST.CDS.500, bin39.fa_assembly.RAST.CDS.2017, bin39.fa_assembly.RAST.CDS.349, bin39.fa_assembly.RAST.CDS.1677_mRNA, bin39.fa_assembly.RAST.CDS.261, bin39.fa_assembly.RAST.CDS.2104, bin39.fa_assembly.RAST.CDS.482, bin39.fa_assembly.RAST.CDS.1404, bin39.fa_assembly.RAST.CDS.1677, bin39.fa_assembly.RAST.CDS.1404_mRNA, bin39.fa_assembly.RAST.CDS.2084, bin39.fa_assembly.RAST.CDS.2084_mRNA